Metabolic pathways - Parageobacillus toebii NBRC 107807 (part 1 of 7)
KEGG pathway ptb01100
Organism: Parageobacillus toebii NBRC 107807 (Prokaryotes > Bacteria > Bacilli > Parageobacillus)
Genes are placed on KEGG's reference pathway by orthology. The organism may not use every step.
Class: Pathway map

Fatty acid biosynthesis, elongation (module M00083, complete in this genome)
1) Acetyl-[acyl-carrier protein] + Malonyl-[acyl-carrier protein] <=> Acetoacetyl-[acp]. Acetyl-[acyl-carrier protein] + Malonyl-[acyl-carrier protein] <=> Acetoacetyl-[acp] + CO2 + Acyl-carrier protein (R04355, EC 2.3.1.179). Catalysed by 3-oxoacyl-[acyl-carrier-protein] synthase II: fabF (DER53_08410).
2) Acetoacetyl-[acp] <=> (3R)-3-Hydroxybutanoyl-[acyl-carrier protein]. (3R)-3-Hydroxybutanoyl-[acyl-carrier protein] + NADP+ <=> Acetoacetyl-[acp] + NADPH + H+ (R04533, EC 1.1.1.100). Catalysed by 3-oxoacyl-[acyl-carrier protein] reductase: DER53_01330, DER53_09180, fabG (DER53_09975), DER53_10475, DER53_13260.
3) (3R)-3-Hydroxybutanoyl-[acyl-carrier protein] <=> But-2-enoyl-[acyl-carrier protein]. (3R)-3-Hydroxybutanoyl-[acyl-carrier protein] <=> But-2-enoyl-[acyl-carrier protein] + H2O (R04428, EC 4.2.1.59). Catalysed by 3-hydroxyacyl-[acyl-carrier-protein] dehydratase: fabZ (DER53_03905).
4) But-2-enoyl-[acyl-carrier protein] <=> Butyryl-[acp]. Butyryl-[acp] + NAD+ <=> But-2-enoyl-[acyl-carrier protein] + NADH + H+ (R04429, EC 1.3.1.9). Catalysed by enoyl-[acyl-carrier protein] reductase I: fabI (DER53_08555); enoyl-[acyl-carrier protein] reductase II: DER53_14755. Alternatively: Butyryl-[acp] + NADP+ <=> But-2-enoyl-[acyl-carrier protein] + NADPH + H+ (R04430, EC 1.3.1.10, 1.3.1.104). Catalysed by enoyl-[acyl-carrier protein] reductase I: fabI; enoyl-[acyl-carrier protein] reductase III: fabL (DER53_06955).
5) Butyryl-[acp] + Malonyl-[acyl-carrier protein] <=> 3-Oxohexanoyl-[acp]. Butyryl-[acp] + Malonyl-[acyl-carrier protein] <=> 3-Oxohexanoyl-[acp] + CO2 + Acyl-carrier protein (R04952, EC 2.3.1.179). Catalysed by 3-oxoacyl-[acyl-carrier-protein] synthase II: fabF.
6) 3-Oxohexanoyl-[acp] <=> (3R)-3-Hydroxyhexanoyl-[acyl-carrier protein]. (3R)-3-Hydroxyhexanoyl-[acyl-carrier protein] + NADP+ <=> 3-Oxohexanoyl-[acp] + NADPH + H+ (R04953, EC 1.1.1.100). Catalysed by 3-oxoacyl-[acyl-carrier protein] reductase: DER53_01330, DER53_09180, fabG, DER53_10475, DER53_13260.
7) (3R)-3-Hydroxyhexanoyl-[acyl-carrier protein] <=> trans-Hex-2-enoyl-[acp]. (3R)-3-Hydroxyhexanoyl-[acyl-carrier protein] <=> trans-Hex-2-enoyl-[acp] + H2O (R04954, EC 4.2.1.59). Catalysed by 3-hydroxyacyl-[acyl-carrier-protein] dehydratase: fabZ.
8) trans-Hex-2-enoyl-[acp] <=> Hexanoyl-[acp]. Hexanoyl-[acp] + NAD+ <=> trans-Hex-2-enoyl-[acp] + NADH + H+ (R04955, EC 1.3.1.9). Catalysed by enoyl-[acyl-carrier protein] reductase I: fabI; enoyl-[acyl-carrier protein] reductase II: DER53_14755. Alternatively: Hexanoyl-[acp] + NADP+ <=> trans-Hex-2-enoyl-[acp] + NADPH + H+ (R04956, EC 1.3.1.10, 1.3.1.104). Catalysed by enoyl-[acyl-carrier protein] reductase I: fabI; enoyl-[acyl-carrier protein] reductase III: fabL.
9) Hexanoyl-[acp] + Malonyl-[acyl-carrier protein] <=> 3-Oxooctanoyl-[acp]. Hexanoyl-[acp] + Malonyl-[acyl-carrier protein] <=> 3-Oxooctanoyl-[acp] + CO2 + Acyl-carrier protein (R04957, EC 2.3.1.179). Catalysed by 3-oxoacyl-[acyl-carrier-protein] synthase II: fabF.
10) 3-Oxooctanoyl-[acp] <=> (3R)-3-Hydroxyoctanoyl-[acyl-carrier protein]. (3R)-3-Hydroxyoctanoyl-[acyl-carrier protein] + NADP+ <=> 3-Oxooctanoyl-[acp] + NADPH + H+ (R04536, EC 1.1.1.100). Catalysed by 3-oxoacyl-[acyl-carrier protein] reductase: DER53_01330, DER53_09180, fabG, DER53_10475, DER53_13260.
11) (3R)-3-Hydroxyoctanoyl-[acyl-carrier protein] <=> trans-Oct-2-enoyl-[acp]. (3R)-3-Hydroxyoctanoyl-[acyl-carrier protein] <=> trans-Oct-2-enoyl-[acp] + H2O (R04537, EC 4.2.1.59). Catalysed by 3-hydroxyacyl-[acyl-carrier-protein] dehydratase: fabZ.
12) trans-Oct-2-enoyl-[acp] <=> Octanoyl-[acp]. Octanoyl-[acp] + NAD+ <=> trans-Oct-2-enoyl-[acp] + NADH + H+ (R04958, EC 1.3.1.9). Catalysed by enoyl-[acyl-carrier protein] reductase I: fabI; enoyl-[acyl-carrier protein] reductase II: DER53_14755. Alternatively: Octanoyl-[acp] + NADP+ <=> trans-Oct-2-enoyl-[acp] + NADPH + H+ (R04959, EC 1.3.1.10, 1.3.1.104). Catalysed by enoyl-[acyl-carrier protein] reductase I: fabI; enoyl-[acyl-carrier protein] reductase III: fabL.
13) Octanoyl-[acp] + Malonyl-[acyl-carrier protein] <=> 3-Oxodecanoyl-[acp]. Octanoyl-[acp] + Malonyl-[acyl-carrier protein] <=> 3-Oxodecanoyl-[acp] + CO2 + Acyl-carrier protein (R04960, EC 2.3.1.179). Catalysed by 3-oxoacyl-[acyl-carrier-protein] synthase II: fabF.
14) 3-Oxodecanoyl-[acp] <=> (3R)-3-Hydroxydecanoyl-[acyl-carrier protein]. (3R)-3-Hydroxydecanoyl-[acyl-carrier protein] + NADP+ <=> 3-Oxodecanoyl-[acp] + NADPH (R04534, EC 1.1.1.100). Catalysed by 3-oxoacyl-[acyl-carrier protein] reductase: DER53_01330, DER53_09180, fabG, DER53_10475, DER53_13260.
15) (3R)-3-Hydroxydecanoyl-[acyl-carrier protein] <=> trans-Dec-2-enoyl-[acp]. (3R)-3-Hydroxydecanoyl-[acyl-carrier protein] <=> trans-Dec-2-enoyl-[acp] + H2O (R04535, EC 4.2.1.59). Catalysed by 3-hydroxyacyl-[acyl-carrier-protein] dehydratase: fabZ.
16) trans-Dec-2-enoyl-[acp] <=> Decanoyl-[acp]. Decanoyl-[acp] + NAD+ <=> trans-Dec-2-enoyl-[acp] + NADH + H+ (R04961, EC 1.3.1.9). Catalysed by enoyl-[acyl-carrier protein] reductase I: fabI; enoyl-[acyl-carrier protein] reductase II: DER53_14755. Alternatively: Decanoyl-[acp] + NADP+ <=> trans-Dec-2-enoyl-[acp] + NADPH + H+ (R04962, EC 1.3.1.10, 1.3.1.104). Catalysed by enoyl-[acyl-carrier protein] reductase I: fabI; enoyl-[acyl-carrier protein] reductase III: fabL.
17) Decanoyl-[acp] + Malonyl-[acyl-carrier protein] <=> 3-Oxododecanoyl-[acp]. Decanoyl-[acp] + Malonyl-[acyl-carrier protein] <=> 3-Oxododecanoyl-[acp] + CO2 + Acyl-carrier protein (R04963, EC 2.3.1.179). Catalysed by 3-oxoacyl-[acyl-carrier-protein] synthase II: fabF.
18) 3-Oxododecanoyl-[acp] <=> (3R)-3-Hydroxydodecanoyl-[acyl-carrier protein]. (3R)-3-Hydroxydodecanoyl-[acyl-carrier protein] + NADP+ <=> 3-Oxododecanoyl-[acp] + NADPH + H+ (R04964, EC 1.1.1.100). Catalysed by 3-oxoacyl-[acyl-carrier protein] reductase: DER53_01330, DER53_09180, fabG, DER53_10475, DER53_13260.
19) (3R)-3-Hydroxydodecanoyl-[acyl-carrier protein] <=> trans-Dodec-2-enoyl-[acp]. (3R)-3-Hydroxydodecanoyl-[acyl-carrier protein] <=> trans-Dodec-2-enoyl-[acp] + H2O (R04965, EC 4.2.1.59). Catalysed by 3-hydroxyacyl-[acyl-carrier-protein] dehydratase: fabZ.
20) trans-Dodec-2-enoyl-[acp] <=> Dodecanoyl-[acyl-carrier protein]. Dodecanoyl-[acyl-carrier protein] + NAD+ <=> trans-Dodec-2-enoyl-[acp] + NADH + H+ (R04724, EC 1.3.1.9). Catalysed by enoyl-[acyl-carrier protein] reductase I: fabI; enoyl-[acyl-carrier protein] reductase II: DER53_14755. Alternatively: Dodecanoyl-[acyl-carrier protein] + NADP+ <=> trans-Dodec-2-enoyl-[acp] + NADPH + H+ (R04725, EC 1.3.1.10, 1.3.1.104). Catalysed by enoyl-[acyl-carrier protein] reductase I: fabI; enoyl-[acyl-carrier protein] reductase III: fabL.
21) Dodecanoyl-[acyl-carrier protein] + Malonyl-[acyl-carrier protein] <=> 3-Oxotetradecanoyl-[acp]. Dodecanoyl-[acyl-carrier protein] + Malonyl-[acyl-carrier protein] <=> 3-Oxotetradecanoyl-[acp] + CO2 + Acyl-carrier protein (R04726, EC 2.3.1.179). Catalysed by 3-oxoacyl-[acyl-carrier-protein] synthase II: fabF.
22) 3-Oxotetradecanoyl-[acp] <=> (3R)-3-Hydroxytetradecanoyl-[acyl-carrier protein]. (3R)-3-Hydroxytetradecanoyl-[acyl-carrier protein] + NADP+ <=> 3-Oxotetradecanoyl-[acp] + NADPH + H+ (R04566, EC 1.1.1.100). Catalysed by 3-oxoacyl-[acyl-carrier protein] reductase: DER53_01330, DER53_09180, fabG, DER53_10475, DER53_13260.
23) (3R)-3-Hydroxytetradecanoyl-[acyl-carrier protein] <=> trans-Tetradec-2-enoyl-[acp]. (3R)-3-Hydroxytetradecanoyl-[acyl-carrier protein] <=> trans-Tetradec-2-enoyl-[acp] + H2O (R04568, EC 4.2.1.59). Catalysed by 3-hydroxyacyl-[acyl-carrier-protein] dehydratase: fabZ.
24) trans-Tetradec-2-enoyl-[acp] <=> Tetradecanoyl-[acp]. Tetradecanoyl-[acp] + NAD+ <=> trans-Tetradec-2-enoyl-[acp] + NADH + H+ (R04966, EC 1.3.1.9). Catalysed by enoyl-[acyl-carrier protein] reductase I: fabI; enoyl-[acyl-carrier protein] reductase II: DER53_14755. Alternatively: Tetradecanoyl-[acp] + NADP+ <=> trans-Tetradec-2-enoyl-[acp] + NADPH + H+ (R04967, EC 1.3.1.10, 1.3.1.104). Catalysed by enoyl-[acyl-carrier protein] reductase I: fabI; enoyl-[acyl-carrier protein] reductase III: fabL.
25) Tetradecanoyl-[acp] + Malonyl-[acyl-carrier protein] <=> 3-Oxohexadecanoyl-[acp]. Tetradecanoyl-[acp] + Malonyl-[acyl-carrier protein] <=> 3-Oxohexadecanoyl-[acp] + CO2 + Acyl-carrier protein (R04968, EC 2.3.1.179). Catalysed by 3-oxoacyl-[acyl-carrier-protein] synthase II: fabF.
26) 3-Oxohexadecanoyl-[acp] <=> (3R)-3-Hydroxypalmitoyl-[acyl-carrier protein]. (3R)-3-Hydroxypalmitoyl-[acyl-carrier protein] + NADP+ <=> 3-Oxohexadecanoyl-[acp] + NADPH + H+ (R04543, EC 1.1.1.100). Catalysed by 3-oxoacyl-[acyl-carrier protein] reductase: DER53_01330, DER53_09180, fabG, DER53_10475, DER53_13260.
27) (3R)-3-Hydroxypalmitoyl-[acyl-carrier protein] <=> trans-Hexadec-2-enoyl-[acp]. (3R)-3-Hydroxypalmitoyl-[acyl-carrier protein] <=> trans-Hexadec-2-enoyl-[acp] + H2O (R04544, EC 4.2.1.59). Catalysed by 3-hydroxyacyl-[acyl-carrier-protein] dehydratase: fabZ.
28) trans-Hexadec-2-enoyl-[acp] <=> Hexadecanoyl-[acp]. Hexadecanoyl-[acp] + NAD+ <=> trans-Hexadec-2-enoyl-[acp] + NADH + H+ (R04969, EC 1.3.1.9). Catalysed by enoyl-[acyl-carrier protein] reductase I: fabI; enoyl-[acyl-carrier protein] reductase II: DER53_14755. Alternatively: Hexadecanoyl-[acp] + NADP+ <=> trans-Hexadec-2-enoyl-[acp] + NADPH + H+ (R04970, EC 1.3.1.10, 1.3.1.104). Catalysed by enoyl-[acyl-carrier protein] reductase I: fabI; enoyl-[acyl-carrier protein] reductase III: fabL.

beta-Oxidation (module M00087, complete in this genome)
1) Palmitoyl-CoA <=> trans-Hexadec-2-enoyl-CoA. Palmitoyl-CoA + FAD <=> trans-Hexadec-2-enoyl-CoA + FADH2 (R01279, EC 1.3.8.7). Catalysed by acyl-CoA dehydrogenase: DER53_09190, DER53_10695, DER53_13265.
2) trans-Hexadec-2-enoyl-CoA <=> (S)-3-Hydroxyhexadecanoyl-CoA. (S)-3-Hydroxyhexadecanoyl-CoA <=> trans-Hexadec-2-enoyl-CoA + H2O (R04738, EC 4.2.1.17). Catalysed by enoyl-CoA hydratase: DER53_14795; enoyl-CoA hydratase: DER53_01000.
3) (S)-3-Hydroxyhexadecanoyl-CoA <=> 3-Oxopalmitoyl-CoA. (S)-3-Hydroxyhexadecanoyl-CoA + NAD+ <=> 3-Oxopalmitoyl-CoA + NADH + H+ (R04737, EC 1.1.1.35). Catalysed by 3-hydroxyacyl-CoA dehydrogenase: DER53_02465.
4) 3-Oxopalmitoyl-CoA <=> Tetradecanoyl-CoA + Acetyl-CoA. Tetradecanoyl-CoA + Acetyl-CoA <=> CoA + 3-Oxopalmitoyl-CoA (R03991, EC 2.3.1.16). Catalysed by acetyl-CoA acyltransferase: DER53_02460, DER53_10715.
5) Tetradecanoyl-CoA <=> trans-Tetradec-2-enoyl-CoA. Tetradecanoyl-CoA + FAD <=> trans-Tetradec-2-enoyl-CoA + FADH2 (R03990, EC 1.3.8.7). Catalysed by acyl-CoA dehydrogenase: DER53_09190, DER53_10695, DER53_13265.
6) trans-Tetradec-2-enoyl-CoA <=> (S)-3-Hydroxytetradecanoyl-CoA. (S)-3-Hydroxytetradecanoyl-CoA <=> trans-Tetradec-2-enoyl-CoA + H2O (R04740, EC 4.2.1.17). Catalysed by enoyl-CoA hydratase: DER53_14795; enoyl-CoA hydratase: DER53_01000.
7) (S)-3-Hydroxytetradecanoyl-CoA <=> 3-Oxotetradecanoyl-CoA. (S)-3-Hydroxytetradecanoyl-CoA + NAD+ <=> 3-Oxotetradecanoyl-CoA + NADH (R04739, EC 1.1.1.35). Catalysed by 3-hydroxyacyl-CoA dehydrogenase: DER53_02465.
8) 3-Oxotetradecanoyl-CoA <=> Lauroyl-CoA + Acetyl-CoA. Lauroyl-CoA + Acetyl-CoA <=> CoA + 3-Oxotetradecanoyl-CoA (R03858, EC 2.3.1.16). Catalysed by acetyl-CoA acyltransferase: DER53_02460, DER53_10715.
9) Lauroyl-CoA <=> 2-trans-Dodecenoyl-CoA. Lauroyl-CoA + FAD <=> 2-trans-Dodecenoyl-CoA + FADH2 (R03857, EC 1.3.8.7). Catalysed by acyl-CoA dehydrogenase: DER53_09190, DER53_10695, DER53_13265.
10) 2-trans-Dodecenoyl-CoA <=> (S)-3-Hydroxydodecanoyl-CoA. (S)-3-Hydroxydodecanoyl-CoA <=> 2-trans-Dodecenoyl-CoA + H2O (R04170, EC 4.2.1.17). Catalysed by enoyl-CoA hydratase: DER53_14795; enoyl-CoA hydratase: DER53_01000.
11) (S)-3-Hydroxydodecanoyl-CoA <=> 3-Oxododecanoyl-CoA. (S)-3-Hydroxydodecanoyl-CoA + NAD+ <=> 3-Oxododecanoyl-CoA + NADH + H+ (R04741, EC 1.1.1.35). Catalysed by 3-hydroxyacyl-CoA dehydrogenase: DER53_02465.
12) 3-Oxododecanoyl-CoA <=> Decanoyl-CoA + Acetyl-CoA. Decanoyl-CoA + Acetyl-CoA <=> CoA + 3-Oxododecanoyl-CoA (R04742, EC 2.3.1.16). Catalysed by acetyl-CoA acyltransferase: DER53_02460, DER53_10715.
13) Decanoyl-CoA <=> trans-Dec-2-enoyl-CoA. Decanoyl-CoA + FAD <=> trans-Dec-2-enoyl-CoA + FADH2 (R04754, EC 1.3.8.7). Catalysed by acyl-CoA dehydrogenase: DER53_09190, DER53_10695, DER53_13265.
14) trans-Dec-2-enoyl-CoA <=> (S)-Hydroxydecanoyl-CoA. (S)-Hydroxydecanoyl-CoA <=> trans-Dec-2-enoyl-CoA + H2O (R04744, EC 4.2.1.17). Catalysed by enoyl-CoA hydratase: DER53_14795; enoyl-CoA hydratase: DER53_01000.
15) (S)-Hydroxydecanoyl-CoA <=> 3-Oxodecanoyl-CoA. (S)-Hydroxydecanoyl-CoA + NAD+ <=> 3-Oxodecanoyl-CoA + NADH + H+ (R04743, EC 1.1.1.35). Catalysed by 3-hydroxyacyl-CoA dehydrogenase: DER53_02465.
16) 3-Oxodecanoyl-CoA <=> Octanoyl-CoA + Acetyl-CoA. Octanoyl-CoA + Acetyl-CoA <=> CoA + 3-Oxodecanoyl-CoA (R03778, EC 2.3.1.16). Catalysed by acetyl-CoA acyltransferase: DER53_02460, DER53_10715.
17) Octanoyl-CoA <=> trans-Oct-2-enoyl-CoA. Octanoyl-CoA + FAD <=> trans-Oct-2-enoyl-CoA + FADH2 (R03777, EC 1.3.8.7). Catalysed by acyl-CoA dehydrogenase: DER53_09190, DER53_10695, DER53_13265.
18) trans-Oct-2-enoyl-CoA <=> (S)-3-Hydroxyoctanoyl-CoA. (S)-3-Hydroxyoctanoyl-CoA <=> trans-Oct-2-enoyl-CoA + H2O (R04746, EC 4.2.1.17). Catalysed by enoyl-CoA hydratase: DER53_14795; enoyl-CoA hydratase: DER53_01000.
19) (S)-3-Hydroxyoctanoyl-CoA <=> 3-Oxooctanoyl-CoA. (S)-3-Hydroxyoctanoyl-CoA + NAD+ <=> 3-Oxooctanoyl-CoA + NADH + H+ (R04745, EC 1.1.1.35). Catalysed by 3-hydroxyacyl-CoA dehydrogenase: DER53_02465.
20) 3-Oxooctanoyl-CoA <=> Hexanoyl-CoA + Acetyl-CoA. Hexanoyl-CoA + Acetyl-CoA <=> CoA + 3-Oxooctanoyl-CoA (R04747, EC 2.3.1.16). Catalysed by acetyl-CoA acyltransferase: DER53_02460, DER53_10715.
21) Hexanoyl-CoA <=> trans-Hex-2-enoyl-CoA. Hexanoyl-CoA + FAD <=> trans-Hex-2-enoyl-CoA + FADH2 (R04751, EC 1.3.8.1, 1.3.8.7). Catalysed by butyryl-CoA dehydrogenase: DER53_04220; acyl-CoA dehydrogenase: DER53_09190, DER53_10695, DER53_13265.
22) trans-Hex-2-enoyl-CoA <=> (S)-Hydroxyhexanoyl-CoA. (S)-Hydroxyhexanoyl-CoA <=> trans-Hex-2-enoyl-CoA + H2O (R04749, EC 4.2.1.17). Catalysed by enoyl-CoA hydratase: DER53_14795.
23) (S)-Hydroxyhexanoyl-CoA <=> 3-Oxohexanoyl-CoA. (S)-Hydroxyhexanoyl-CoA + NAD+ <=> 3-Oxohexanoyl-CoA + NADH + H+ (R04748, EC 1.1.1.35). Catalysed by 3-hydroxyacyl-CoA dehydrogenase: DER53_02465.
24) 3-Oxohexanoyl-CoA <=> Butanoyl-CoA + Acetyl-CoA. Acetyl-CoA + Butanoyl-CoA <=> CoA + 3-Oxohexanoyl-CoA (R01177, EC 2.3.1.16, 2.3.1.9). Catalysed by acetyl-CoA C-acetyltransferase: DER53_04235, DER53_13245; acetyl-CoA acyltransferase: DER53_02460, DER53_10715.
25) Butanoyl-CoA <=> Crotonoyl-CoA. Butanoyl-CoA + FAD <=> FADH2 + Crotonoyl-CoA (R01175, EC 1.3.8.1, 1.3.8.7). Catalysed by butyryl-CoA dehydrogenase: DER53_04220; acyl-CoA dehydrogenase: DER53_09190, DER53_10695, DER53_13265.
26) Crotonoyl-CoA <=> (S)-3-Hydroxybutanoyl-CoA. (S)-3-Hydroxybutanoyl-CoA <=> Crotonoyl-CoA + H2O (R03026, EC 4.2.1.150, 4.2.1.17). Catalysed by enoyl-CoA hydratase: DER53_14795; short-chain-enoyl-CoA hydratase: DER53_13625, DER53_14440, DER53_14770; enoyl-CoA hydratase: DER53_01000.
27) (S)-3-Hydroxybutanoyl-CoA <=> Acetoacetyl-CoA. (S)-3-Hydroxybutanoyl-CoA + NAD+ <=> Acetoacetyl-CoA + NADH + H+ (R01975, EC 1.1.1.35). Catalysed by 3-hydroxyacyl-CoA dehydrogenase: DER53_02465.
28) Acetoacetyl-CoA <=> Acetyl-CoA. 2 Acetyl-CoA <=> CoA + Acetoacetyl-CoA (R00238, EC 2.3.1.16, 2.3.1.9). Catalysed by acetyl-CoA C-acetyltransferase: DER53_04235, DER53_13245; acetyl-CoA acyltransferase: DER53_02460, DER53_10715.

Citrate cycle (TCA cycle, Krebs cycle) (module M00009, complete in this genome)
1) Acetyl-CoA + Oxaloacetate <=> Citrate. Citrate + CoA <=> Acetyl-CoA + H2O + Oxaloacetate (R00351, EC 2.3.3.1, 2.3.3.5). Catalysed by citrate synthase: citZ (DER53_01235).
2) Citrate <=> Isocitrate. Citrate <=> cis-Aconitate + H2O (R01325, EC 4.2.1.3). Catalysed by aconitate hydratase: acnA (DER53_10850). Then: Isocitrate <=> cis-Aconitate + H2O (R01900, EC 4.2.1.3). Catalysed by aconitate hydratase: acnA. Alternatively: Citrate <=> Isocitrate (R01324, EC 4.2.1.3). Catalysed by aconitate hydratase: acnA.
3) Isocitrate <=> 2-Oxoglutarate. Isocitrate + NADP+ <=> Oxalosuccinate + NADPH + H+ (R01899, EC 1.1.1.42). Catalysed by isocitrate dehydrogenase: icd (DER53_01230), DER53_06830. Then: Oxalosuccinate <=> 2-Oxoglutarate + CO2 (R00268, EC 1.1.1.42). Catalysed by isocitrate dehydrogenase: icd, DER53_06830. Alternatively: Isocitrate + NADP+ <=> 2-Oxoglutarate + CO2 + NADPH + H+ (R00267, EC 1.1.1.42). Catalysed by isocitrate dehydrogenase: icd, DER53_06830.
4) 2-Oxoglutarate + Enzyme N6-(lipoyl)lysine => [Dihydrolipoyllysine-residue succinyltransferase] S-succinyldihydrolipoyllysine. 2-Oxoglutarate + Thiamin diphosphate <=> 3-Carboxy-1-hydroxypropyl-ThPP + CO2 (R00621, EC 1.2.4.2). Catalysed by 2-oxoglutarate dehydrogenase E1 component: DER53_09155. Then: 3-Carboxy-1-hydroxypropyl-ThPP + Enzyme N6-(lipoyl)lysine <=> [Dihydrolipoyllysine-residue succinyltransferase] S-succinyldihydrolipoyllysine + Thiamin diphosphate (R03316, EC 1.2.4.2). Catalysed by 2-oxoglutarate dehydrogenase E1 component: DER53_09155. Alternatively: 2-Oxoglutarate + Enzyme N6-(lipoyl)lysine <=> [Dihydrolipoyllysine-residue succinyltransferase] S-succinyldihydrolipoyllysine + CO2 (R01700, EC 1.2.4.2). Catalysed by 2-oxoglutarate dehydrogenase E1 component: DER53_09155.
5) [Dihydrolipoyllysine-residue succinyltransferase] S-succinyldihydrolipoyllysine => Succinyl-CoA + Enzyme N6-(dihydrolipoyl)lysine. Succinyl-CoA + Enzyme N6-(dihydrolipoyl)lysine <=> CoA + [Dihydrolipoyllysine-residue succinyltransferase] S-succinyldihydrolipoyllysine (R02570, EC 2.3.1.61). Catalysed by 2-oxoglutarate dehydrogenase E2 component (dihydrolipoamide succinyltransferase): odhB (DER53_09160).
6) Enzyme N6-(dihydrolipoyl)lysine <=> Enzyme N6-(lipoyl)lysine. Enzyme N6-(dihydrolipoyl)lysine + NAD+ <=> Enzyme N6-(lipoyl)lysine + NADH + H+ (R07618, EC 1.8.1.4). Catalysed by dihydrolipoyl dehydrogenase: lpdA (DER53_09355), lpdA (DER53_14710), lpdA (DER53_16325).
* Alternative to steps 4-5: 2-Oxoglutarate <=> Succinyl-CoA. 2 Reduced ferredoxin + Succinyl-CoA + CO2 + 2 H+ <=> 2 Oxidized ferredoxin + 2-Oxoglutarate + CoA (R01197, EC 1.2.7.11, 1.2.7.3). Catalysed by 2-oxoglutarate/2-oxoacid ferredoxin oxidoreductase subunit alpha: DER53_10530; 2-oxoglutarate/2-oxoacid ferredoxin oxidoreductase subunit beta: DER53_10535.
7) Succinyl-CoA <=> Succinate. ATP + Succinate + CoA <=> ADP + Orthophosphate + Succinyl-CoA (R00405, EC 6.2.1.5). Catalysed by succinyl-CoA synthetase alpha subunit: sucD (DER53_10070); succinyl-CoA synthetase beta subunit: sucC (DER53_10065). Alternatively: Succinyl-CoA + Acetate <=> Acetyl-CoA + Succinate (R10343, EC 2.8.3.18). Catalysed by succinyl-CoA:acetate CoA-transferase: DER53_06800.
8) Succinate <=> Fumarate. Quinone + Succinate <=> Hydroquinone + Fumarate (R02164, EC 1.3.5.1). Catalysed by succinate dehydrogenase flavoprotein subunit: sdhA (DER53_00915); succinate dehydrogenase iron-sulfur subunit: sdhB (DER53_00910); succinate dehydrogenase cytochrome b subunit: DER53_00920.
9) Fumarate <=> (S)-Malate. (S)-Malate <=> Fumarate + H2O (R01082, EC 4.2.1.2). Catalysed by fumarate hydratase, class I: DER53_06745.
10) (S)-Malate <=> Oxaloacetate. (S)-Malate + NAD+ <=> Oxaloacetate + NADH + H+ (R00342, EC 1.1.1.37). Catalysed by malate dehydrogenase: mdh (DER53_01225). Alternatively: (S)-Malate + Quinone <=> Oxaloacetate + Hydroquinone (R00361, EC 1.1.5.4). Catalysed by malate dehydrogenase (quinone): DER53_11530.

Tetrahydrofolate biosynthesis, GTP => THF (module M00126, complete in this genome)
1) GTP <=> Formamidopyrimidine nucleoside triphosphate. GTP + H2O <=> Formamidopyrimidine nucleoside triphosphate (R00428, EC 3.5.4.16). Catalysed by GTP cyclohydrolase IA: folE (DER53_15610).
2) Formamidopyrimidine nucleoside triphosphate <=> 2,5-Diaminopyrimidine nucleoside triphosphate. Formamidopyrimidine nucleoside triphosphate + H2O <=> 2,5-Diaminopyrimidine nucleoside triphosphate + Formate (R05046, EC 3.5.4.16). Catalysed by GTP cyclohydrolase IA: folE.
3) 2,5-Diaminopyrimidine nucleoside triphosphate <=> 2,5-Diamino-6-(5'-triphosphoryl-3',4'-trihydroxy-2'-oxopentyl)-amino-4-oxopyrimidine (R05048, EC 3.5.4.16). Catalysed by GTP cyclohydrolase IA: folE.
4) 2,5-Diamino-6-(5'-triphosphoryl-3',4'-trihydroxy-2'-oxopentyl)-amino-4-oxopyrimidine <=> 7,8-Dihydroneopterin 3'-triphosphate. 7,8-Dihydroneopterin 3'-triphosphate + H2O <=> 2,5-Diamino-6-(5'-triphosphoryl-3',4'-trihydroxy-2'-oxopentyl)-amino-4-oxopyrimidine (R04639, EC 3.5.4.16). Catalysed by GTP cyclohydrolase IA: folE.
5) 7,8-Dihydroneopterin 3'-triphosphate <=> Dihydroneopterin phosphate. Reaction R04638. No gene is listed for this step.
6) Dihydroneopterin phosphate <=> 7,8-Dihydroneopterin. Reaction R04621. No gene is listed for this step.
* Alternative to steps 5-6: 7,8-Dihydroneopterin 3'-triphosphate <=> 7,8-Dihydroneopterin. 7,8-Dihydroneopterin 3'-triphosphate + 3 H2O <=> 7,8-Dihydroneopterin + 3 Orthophosphate (R04620, EC 3.1.3.1). Catalysed by alkaline phosphatase: DER53_11975.
7) 7,8-Dihydroneopterin <=> 6-(Hydroxymethyl)-7,8-dihydropterin. 7,8-Dihydroneopterin <=> Glycolaldehyde + 6-(Hydroxymethyl)-7,8-dihydropterin (R03504, EC 4.1.2.25). Catalysed by 7,8-dihydroneopterin aldolase/epimerase/oxygenase: folB (DER53_05065).
8) 6-(Hydroxymethyl)-7,8-dihydropterin <=> 6-Hydroxymethyl-7,8-dihydropterin diphosphate. ATP + 6-(Hydroxymethyl)-7,8-dihydropterin <=> AMP + 6-Hydroxymethyl-7,8-dihydropterin diphosphate (R03503, EC 2.7.6.3). Catalysed by 2-amino-4-hydroxy-6-hydroxymethyldihydropteridine diphosphokinase: folK (DER53_05070).
9) From the product of step 7: 6-(Hydroxymethyl)-7,8-dihydropterin <=> Dihydropteroate. 6-(Hydroxymethyl)-7,8-dihydropterin + 4-Aminobenzoate <=> Dihydropteroate + H2O (R03066, EC 2.5.1.15). Catalysed by dihydropteroate synthase: folP (DER53_05060).
10) From the product of step 8: 6-Hydroxymethyl-7,8-dihydropterin diphosphate <=> Dihydropteroate. 6-Hydroxymethyl-7,8-dihydropterin diphosphate + 4-Aminobenzoate <=> Diphosphate + Dihydropteroate (R03067, EC 2.5.1.15). Catalysed by dihydropteroate synthase: folP.
11) Dihydropteroate <=> Dihydrofolate. ATP + Dihydropteroate + L-Glutamate <=> ADP + Orthophosphate + Dihydrofolate (R02237, EC 6.3.2.12, 6.3.2.17). Catalysed by dihydrofolate synthase / folylpolyglutamate synthase: DER53_00740.
12) Dihydrofolate <=> Tetrahydrofolate. Tetrahydrofolate + NAD+ <=> Dihydrofolate + NADH + H+ (R00936, EC 1.5.1.3). Catalysed by dihydrofolate reductase: DER53_12485. Alternatively: Tetrahydrofolate + NADP+ <=> Dihydrofolate + NADPH + H+ (R00939, EC 1.5.1.3). Catalysed by dihydrofolate reductase: DER53_12485.

Valine/isoleucine biosynthesis, pyruvate => valine / 2-oxobutanoate => isoleucine (module M00019, complete in this genome)
1) Pyruvate <=> (S)-2-Acetolactate. (S)-2-Acetolactate + CO2 <=> 2 Pyruvate (R00226, EC 2.2.1.6). Catalysed by acetolactate synthase I/II/III large subunit: ilvB (DER53_00860), DER53_06525; acetolactate synthase I/III small subunit: ilvN (DER53_00855).
2) (S)-2-Acetolactate <=> 3-Hydroxy-3-methyl-2-oxobutanoic acid (R05071, EC 1.1.1.86). Catalysed by ketol-acid reductoisomerase: ilvC (DER53_00850).
3) 3-Hydroxy-3-methyl-2-oxobutanoic acid => (R)-2,3-Dihydroxy-3-methylbutanoate. (R)-2,3-Dihydroxy-3-methylbutanoate + NADP+ <=> 3-Hydroxy-3-methyl-2-oxobutanoic acid + NADPH + H+ (R04440, EC 1.1.1.86). Catalysed by ketol-acid reductoisomerase: ilvC.
* Alternative to steps 2-3: (S)-2-Acetolactate => (R)-2,3-Dihydroxy-3-methylbutanoate. (R)-2,3-Dihydroxy-3-methylbutanoate + NADP+ <=> (S)-2-Acetolactate + NADPH + H+ (R04439, EC 1.1.1.86). Catalysed by ketol-acid reductoisomerase: ilvC.
4) (R)-2,3-Dihydroxy-3-methylbutanoate <=> 3-Methyl-2-oxobutanoic acid. (R)-2,3-Dihydroxy-3-methylbutanoate <=> 3-Methyl-2-oxobutanoic acid + H2O (R04441, EC 4.2.1.9). Catalysed by dihydroxy-acid dehydratase: ilvD (DER53_14860).
5) 3-Methyl-2-oxobutanoic acid <=> L-Valine. L-Valine + 2-Oxoglutarate <=> 3-Methyl-2-oxobutanoic acid + L-Glutamate (R01214, EC 2.6.1.42). Catalysed by branched-chain amino acid aminotransferase: ilvE (DER53_00865).
6) New starting compound: 2-Oxobutanoate <=> (S)-2-Aceto-2-hydroxybutanoate. Pyruvate + 2-Oxobutanoate <=> (S)-2-Aceto-2-hydroxybutanoate + CO2 (R08648, EC 2.2.1.6). Catalysed by acetolactate synthase I/II/III large subunit: ilvB, DER53_06525; acetolactate synthase I/III small subunit: ilvN.
7) (S)-2-Aceto-2-hydroxybutanoate <=> (R)-3-Hydroxy-3-methyl-2-oxopentanoate (R05069, EC 1.1.1.86). Catalysed by ketol-acid reductoisomerase: ilvC.
8) (R)-3-Hydroxy-3-methyl-2-oxopentanoate => (R)-2,3-Dihydroxy-3-methylpentanoate. (R)-2,3-Dihydroxy-3-methylpentanoate + NADP+ <=> (R)-3-Hydroxy-3-methyl-2-oxopentanoate + NADPH + H+ (R05068, EC 1.1.1.86). Catalysed by ketol-acid reductoisomerase: ilvC.
9) (R)-2,3-Dihydroxy-3-methylpentanoate <=> (S)-3-Methyl-2-oxopentanoic acid. (R)-2,3-Dihydroxy-3-methylpentanoate <=> (S)-3-Methyl-2-oxopentanoic acid + H2O (R05070, EC 4.2.1.9). Catalysed by dihydroxy-acid dehydratase: ilvD.
10) (S)-3-Methyl-2-oxopentanoic acid <=> L-Isoleucine. L-Isoleucine + 2-Oxoglutarate <=> (S)-3-Methyl-2-oxopentanoic acid + L-Glutamate (R02199, EC 2.6.1.42). Catalysed by branched-chain amino acid aminotransferase: ilvE.

De novo purine biosynthesis, PRPP + glutamine => IMP (module M00048, complete in this genome)
1) 5-Phospho-alpha-D-ribose 1-diphosphate + L-Glutamine <=> 5-Phosphoribosylamine. 5-Phosphoribosylamine + Diphosphate + L-Glutamate <=> L-Glutamine + 5-Phospho-alpha-D-ribose 1-diphosphate + H2O (R01072, EC 2.4.2.14). Catalysed by amidophosphoribosyltransferase: DER53_06120.
2) 5-Phosphoribosylamine <=> 5'-Phosphoribosylglycinamide. ATP + 5-Phosphoribosylamine + Glycine <=> ADP + Orthophosphate + 5'-Phosphoribosylglycinamide (R04144, EC 6.3.4.13). Catalysed by phosphoribosylamine---glycine ligase: purD (DER53_06140).
3) 5'-Phosphoribosylglycinamide <=> 5'-Phosphoribosyl-N-formylglycinamide. 10-Formyltetrahydrofolate + 5'-Phosphoribosylglycinamide <=> Tetrahydrofolate + 5'-Phosphoribosyl-N-formylglycinamide (R04325, EC 2.1.2.2). Catalysed by phosphoribosylglycinamide formyltransferase 1: purN (DER53_06130).
4) 5'-Phosphoribosyl-N-formylglycinamide <=> 2-(Formamido)-N1-(5'-phosphoribosyl)acetamidine. ATP + 5'-Phosphoribosyl-N-formylglycinamide + L-Glutamine + H2O <=> ADP + Orthophosphate + 2-(Formamido)-N1-(5'-phosphoribosyl)acetamidine + L-Glutamate (R04463, EC 6.3.5.3). Catalysed by phosphoribosylformylglycinamidine synthase subunit PurS: purS (DER53_06105); phosphoribosylformylglycinamidine synthase subunit PurQ / glutaminase: purQ (DER53_06110); phosphoribosylformylglycinamidine synthase subunit PurL: purL (DER53_06115).
5) 2-(Formamido)-N1-(5'-phosphoribosyl)acetamidine <=> Aminoimidazole ribotide. ATP + 2-(Formamido)-N1-(5'-phosphoribosyl)acetamidine <=> ADP + Orthophosphate + Aminoimidazole ribotide (R04208, EC 6.3.3.1). Catalysed by phosphoribosylformylglycinamidine cyclo-ligase: DER53_06125.
6) Aminoimidazole ribotide <=> 5-Carboxyamino-1-(5-phospho-D-ribosyl)imidazole. ATP + Aminoimidazole ribotide + HCO3- <=> ADP + Orthophosphate + 5-Carboxyamino-1-(5-phospho-D-ribosyl)imidazole (R07404, EC 6.3.4.18). Catalysed by 5-(carboxyamino)imidazole ribonucleotide synthase: purK (DER53_06090).
7) 5-Carboxyamino-1-(5-phospho-D-ribosyl)imidazole <=> 1-(5-Phospho-D-ribosyl)-5-amino-4-imidazolecarboxylate (R07405, EC 5.4.99.18). Catalysed by 5-(carboxyamino)imidazole ribonucleotide mutase: purE (DER53_06085).
8) 1-(5-Phospho-D-ribosyl)-5-amino-4-imidazolecarboxylate <=> 1-(5'-Phosphoribosyl)-5-amino-4-(N-succinocarboxamide)-imidazole. ATP + 1-(5-Phospho-D-ribosyl)-5-amino-4-imidazolecarboxylate + L-Aspartate <=> ADP + Orthophosphate + 1-(5'-Phosphoribosyl)-5-amino-4-(N-succinocarboxamide)-imidazole (R04591, EC 6.3.2.6). Catalysed by phosphoribosylaminoimidazole-succinocarboxamide synthase: DER53_06100.
9) 1-(5'-Phosphoribosyl)-5-amino-4-(N-succinocarboxamide)-imidazole <=> 1-(5'-Phosphoribosyl)-5-amino-4-imidazolecarboxamide. 1-(5'-Phosphoribosyl)-5-amino-4-(N-succinocarboxamide)-imidazole <=> Fumarate + 1-(5'-Phosphoribosyl)-5-amino-4-imidazolecarboxamide (R04559, EC 4.3.2.2). Catalysed by adenylosuccinate lyase: purB (DER53_06095).
10) 1-(5'-Phosphoribosyl)-5-amino-4-imidazolecarboxamide <=> 1-(5'-Phosphoribosyl)-5-formamido-4-imidazolecarboxamide. 10-Formyltetrahydrofolate + 1-(5'-Phosphoribosyl)-5-amino-4-imidazolecarboxamide <=> Tetrahydrofolate + 1-(5'-Phosphoribosyl)-5-formamido-4-imidazolecarboxamide (R04560, EC 2.1.2.3). Catalysed by phosphoribosylaminoimidazolecarboxamide formyltransferase / IMP cyclohydrolase: purH (DER53_06135).
11) 1-(5'-Phosphoribosyl)-5-formamido-4-imidazolecarboxamide <=> IMP. IMP + H2O <=> 1-(5'-Phosphoribosyl)-5-formamido-4-imidazolecarboxamide (R01127, EC 3.5.4.10). Catalysed by phosphoribosylaminoimidazolecarboxamide formyltransferase / IMP cyclohydrolase: purH.

Methionine salvage pathway (module M00034, complete in this genome)
1) L-Methionine <=> S-Adenosyl-L-methionine. Orthophosphate + Diphosphate + S-Adenosyl-L-methionine <=> ATP + L-Methionine + H2O (R00177, EC 2.5.1.6). Catalysed by S-adenosylmethionine synthetase: DER53_01685.
2) S-Adenosyl-L-methionine <=> S-Adenosylmethioninamine. S-Adenosyl-L-methionine + H+ <=> S-Adenosylmethioninamine + CO2 (R00178, EC 4.1.1.50). Catalysed by S-adenosylmethionine decarboxylase: DER53_01185, speD (DER53_13145).
3) S-Adenosylmethioninamine <=> 5'-Methylthioadenosine. S-Adenosylmethioninamine + Putrescine <=> 5'-Methylthioadenosine + Spermidine (R01920, EC 2.5.1.16). Catalysed by spermidine synthase: speE (DER53_04270), speE (DER53_12820), DER53_13150.
4) 5'-Methylthioadenosine <=> 5-Methylthio-D-ribose. 5'-Methylthioadenosine + H2O <=> Adenine + 5-Methylthio-D-ribose (R01401, EC 3.2.2.9). Catalysed by adenosylhomocysteine nucleosidase: mtnN (DER53_00275).
5) 5-Methylthio-D-ribose <=> S-Methyl-5-thio-D-ribose 1-phosphate. ATP + 5-Methylthio-D-ribose <=> ADP + S-Methyl-5-thio-D-ribose 1-phosphate (R04143, EC 2.7.1.100). Catalysed by 5-methylthioribose kinase: DER53_08860.
* Alternative to steps 4-5: 5'-Methylthioadenosine <=> S-Methyl-5-thio-D-ribose 1-phosphate. 5'-Methylthioadenosine + Orthophosphate <=> Adenine + S-Methyl-5-thio-D-ribose 1-phosphate (R01402, EC 2.4.2.28). Catalysed by purine-nucleoside/S-methyl-5'-thioadenosine phosphorylase / adenosine deaminase: pgeF (DER53_09740).
6) S-Methyl-5-thio-D-ribose 1-phosphate <=> S-Methyl-5-thio-D-ribulose 1-phosphate (R04420, EC 5.3.1.23). Catalysed by methylthioribose-1-phosphate isomerase: mtnA (DER53_08855).
7) S-Methyl-5-thio-D-ribulose 1-phosphate <=> 2,3-Diketo-5-methylthiopentyl-1-phosphate. S-Methyl-5-thio-D-ribulose 1-phosphate <=> 2,3-Diketo-5-methylthiopentyl-1-phosphate + H2O (R07392, EC 4.2.1.109). Catalysed by methylthioribulose-1-phosphate dehydratase: DER53_08885.
8) 2,3-Diketo-5-methylthiopentyl-1-phosphate <=> 2-Hydroxy-3-keto-5-methylthiopentenyl-1-phosphate (R07393, EC 5.3.2.5). Catalysed by 2,3-diketo-5-methylthiopentyl-1-phosphate enolase: mtnW (DER53_08875).
9) 2-Hydroxy-3-keto-5-methylthiopentenyl-1-phosphate <=> 1,2-Dihydroxy-5-(methylthio)pent-1-en-3-one. 2-Hydroxy-3-keto-5-methylthiopentenyl-1-phosphate + H2O <=> 1,2-Dihydroxy-5-(methylthio)pent-1-en-3-one + Orthophosphate (R07394, EC 3.1.3.87). Catalysed by 2-hydroxy-3-keto-5-methylthiopentenyl-1-phosphate phosphatase: mtnX (DER53_08880).
